Reactions with no subsystem in Odoribacter splanchnicus (metagenomic species pangenome msp_0062) (part 3 of 3)
Subsystem of Gut microbiome atlas model msp_0062, a genome-scale metabolic model of Odoribacter splanchnicus (metagenomic species pangenome msp_0062). It holds 546 reactions.

369. Phospholipase A1 (phosphatidate, n-C12:0) (periplasm) (rxn09123), EC 3.1.1.32
   H2O + 1,2-didodecanoyl-sn-glycerol 3-phosphate -> H+ + ddca + 2-dodecanoyl-sn-glycerol 3-phosphate  (cytosol)

370. Lysophospholipase L2 (2-acylglycerophosphotidate, n-C12:0) (rxn08817), EC 3.1.1.5
   H2O + 2-dodecanoyl-sn-glycerol 3-phosphate -> H+ + Glycerol-3-phosphate + ddca  (cytosol)

371. Phospholipase A2 (phosphatidate, n-C12:0) (periplasm) (rxn09144), EC 3.1.1.4
   H2O + 1,2-didodecanoyl-sn-glycerol 3-phosphate -> H+ + ddca + 1-dodecanoyl-sn-glycerol 3-phosphate  (cytosol)

372. 1-tetradecanoyl-sn-glycerol 3-phosphate O-acyltransferase (n-C12:0) (rxn08083), EC 2.3.1.51
   Dodecanoyl-ACP + 1-dodecanoyl-sn-glycerol 3-phosphate -> ACP + 1,2-didodecanoyl-sn-glycerol 3-phosphate  (cytosol)

373. Lysophospholipase L1 (2-acylglycerophosphotidate, n-C12:0) (periplasm) (rxn08796), EC 3.1.1.5
   H2O + 1-dodecanoyl-sn-glycerol 3-phosphate -> H+ + Glycerol-3-phosphate + ddca  (cytosol)

374. diacylglycerol kinase (n-C14:0) (rxn08295), EC 2.7.1.107
   ATP + 1,2-Diacyl-sn-glycerol ditetradecanoyl -> ADP + 1,2-ditetradecanoyl-sn-glycerol 3-phosphate  (cytosol)

375. diacylglycerol kinase (n-C14:1) (rxn08296), EC 2.7.1.107
   ATP + 1,2-Diacyl-sn-glycerol ditetradec-7-enoyl -> ADP + 1,2-ditetradec-7-enoyl-sn-glycerol 3-phosphate  (cytosol)

376. diacylglycerol kinase (n-C16:0) (rxn08297), EC 2.7.1.107
   ATP + 1,2-Diacyl-sn-glycerol dihexadecanoyl -> ADP + 1,2-dihexadecanoyl-sn-glycerol 3-phosphate  (cytosol)

377. Phospholipase A1 (phosphatidate, n-C16:0) (periplasm) (rxn09126), EC 3.1.1.32
   H2O + 1,2-dihexadecanoyl-sn-glycerol 3-phosphate -> H+ + Palmitate + 2-hexadecanoyl-sn-glycerol 3-phosphate  (cytosol)

378. Lysophospholipase L2 (2-acylglycerophosphotidate, n-C16:0) (rxn08820), EC 3.1.1.5
   H2O + 2-hexadecanoyl-sn-glycerol 3-phosphate -> H+ + Glycerol-3-phosphate + Palmitate  (cytosol)

379. Phospholipase A2 (phosphatidate, n-C16:0) (periplasm) (rxn09147), EC 3.1.1.4
   H2O + 1,2-dihexadecanoyl-sn-glycerol 3-phosphate -> H+ + Palmitate + 1-hexadecanoyl-sn-glycerol 3-phosphate  (cytosol)

380. 1-hexadecanoyl-sn-glycerol 3-phosphate O-acyltransferase (n-C16:0) (rxn08086), EC 2.3.1.51
   Palmitoyl-ACP + 1-hexadecanoyl-sn-glycerol 3-phosphate -> ACP + 1,2-dihexadecanoyl-sn-glycerol 3-phosphate  (cytosol)

381. Lysophospholipase L1 (2-acylglycerophosphotidate, n-C16:0) (periplasm) (rxn08799), EC 3.1.1.5
   H2O + 1-hexadecanoyl-sn-glycerol 3-phosphate -> H+ + Glycerol-3-phosphate + Palmitate  (cytosol)

382. palmitoyl-1-acylglycerol-3-phosphate O-acyltransferase (rxn10211), EC 2.3.1.51
   Palmitoyl-CoA + 1-hexadecanoyl-sn-glycerol 3-phosphate -> CoA + 1,2-dihexadecanoyl-sn-glycerol 3-phosphate  (cytosol)

383. diacylglycerol kinase (n-C16:1) (rxn08298), EC 2.7.1.107
   ATP + 1,2-Diacyl-sn-glycerol dihexadec-9-enoyl -> ADP + 1,2-dihexadec-9-enoyl-sn-glycerol 3-phosphate  (cytosol)

384. Phospholipase A1 (phosphatidate, n-C16:1) (periplasm) (rxn09127), EC 3.1.1.32
   H2O + 1,2-dihexadec-9-enoyl-sn-glycerol 3-phosphate -> H+ + hexadecenoate + 2-hexadec-9-enoyl-sn-glycerol 3-phosphate  (cytosol)

385. Lysophospholipase L2 (2-acylglycerophosphotidate, n-C16:1) (rxn08821), EC 3.1.1.5
   H2O + 2-hexadec-9-enoyl-sn-glycerol 3-phosphate -> H+ + Glycerol-3-phosphate + hexadecenoate  (cytosol)

386. Phospholipase A2 (phosphatidate, n-C16:1) (periplasm) (rxn09148), EC 3.1.1.4
   H2O + 1,2-dihexadec-9-enoyl-sn-glycerol 3-phosphate -> H+ + hexadecenoate + 1-hexadec-9-enoyl-sn-glycerol 3-phosphate  (cytosol)

387. 1-hexadec-7-enoyl-sn-glycerol 3-phosphate O-acyltransferase (n-C16:1) (rxn08087), EC 2.3.1.51
   Hexadecenoyl-ACP + 1-hexadec-9-enoyl-sn-glycerol 3-phosphate -> ACP + 1,2-dihexadec-9-enoyl-sn-glycerol 3-phosphate  (cytosol)

388. Lysophospholipase L1 (2-acylglycerophosphotidate, n-C16:1) (periplasm) (rxn08800), EC 3.1.1.5
   H2O + 1-hexadec-9-enoyl-sn-glycerol 3-phosphate -> H+ + Glycerol-3-phosphate + hexadecenoate  (cytosol)

389. diacylglycerol kinase (n-C18:0) (rxn08299), EC 2.7.1.107
   ATP + 1,2-Diacyl-sn-glycerol dioctadecanoyl -> ADP + 1,2-dioctadecanoyl-sn-glycerol 3-phosphate  (cytosol)

390. diacylglycerol kinase (n-C18:1) (rxn08300), EC 2.7.1.107
   ATP + 1,2-Diacyl-sn-glycerol dioctadec-11-enoyl -> ADP + 1,2-dioctadec-11-enoyl-sn-glycerol 3-phosphate  (cytosol)

391. enoyl-[acyl-carrier-protein] reductase (NADH) (n-C12:1) (rxn08386), EC 1.3.1.9
   NADH + H+ + trans-3-cis-5-dodecenoyl-[acyl-carrier protein] -> NAD + cis-dodec-5-enoyl-[acyl-carrier protein]  (cytosol)

392. enoyl-[acyl-carrier-protein] reductase (NADPH) (n-C12:1) (rxn08387), EC 1.3.1.10
   NADPH + H+ + trans-3-cis-5-dodecenoyl-[acyl-carrier protein] -> NADP + cis-dodec-5-enoyl-[acyl-carrier protein]  (cytosol)

393. enoyl-[acyl-carrier-protein] reductase (NADH) (n-C14:1) (rxn08390), EC 1.3.1.9
   NADH + H+ + trans-3-cis-7-myristoleoyl-[acyl-carrier protein] -> NAD + Tetradecenoyl-ACP  (cytosol)

394. enoyl-[acyl-carrier-protein] reductase (NADPH) (n-C14:1) (rxn08391), EC 1.3.1.10
   NADPH + H+ + trans-3-cis-7-myristoleoyl-[acyl-carrier protein] -> NADP + Tetradecenoyl-ACP  (cytosol)

395. enoyl-[acyl-carrier-protein] reductase (NADH) (n-C16:1) (rxn08394), EC 1.3.1.9
   NADH + H+ + trans-3-cis-9-palmitoleoyl-[acyl-carrier protein] -> NAD + Hexadecenoyl-ACP  (cytosol)

396. enoyl-[acyl-carrier-protein] reductase (NADPH) (n-C16:1) (rxn08395), EC 1.3.1.10
   NADPH + H+ + trans-3-cis-9-palmitoleoyl-[acyl-carrier protein] -> NADP + Hexadecenoyl-ACP  (cytosol)

397. enoyl-[acyl-carrier-protein] reductase (NADH) (n-C18:0) (rxn08396), EC 1.3.1.9
   NADH + H+ + trans-octadec-2-enoyl-[acyl-carrier protein] -> NAD + Octadecanoyl-ACP  (cytosol)

398. enoyl-[acyl-carrier-protein] reductase (NADPH) (n-C18:0) (rxn08397), EC 1.3.1.10
   NADPH + H+ + trans-octadec-2-enoyl-[acyl-carrier protein] -> NADP + Octadecanoyl-ACP  (cytosol)

399. enoyl-[acyl-carrier-protein] reductase (NADH) (n-C18:1) (rxn08398), EC 1.3.1.9
   NADH + H+ + trans-3-cis-11-vacceoyl-[acyl-carrier protein] -> NAD + Octadecenoyl-ACP  (cytosol)

400. enoyl-[acyl-carrier-protein] reductase (NADPH) (n-C18:1) (rxn08399), EC 1.3.1.10
   NADPH + H+ + trans-3-cis-11-vacceoyl-[acyl-carrier protein] -> NADP + Octadecenoyl-ACP  (cytosol)

401. 3-hydroxyacyl-CoA dehydratase (3-hydroxyoctadecanoyl-CoA) (rxn08413), EC 4.2.1.17
   H2O + (2E)-Octadecenoyl-CoA -> (S)-3-Hydroxyoctadecanoyl-CoA  (cytosol)

402. fatty-acid-CoA ligase (decanoate transport via vectoral Co-A coupling) (rxn08448), EC 6.2.1.3
   ATP + CoA + H+ + Decanoate -> PPi + AMP + Decanoyl-CoA  (cytosol)

403. fatty-acid-CoA ligase (hexanoate transport via vectoral Co-A coupling) (rxn08456), EC 6.2.1.3
   ATP + CoA + H+ + Hexanoate -> PPi + AMP + Hexanoyl-CoA  (cytosol)

404. fatty-acid-CoA ligase (octanoate transport via vectoral Co-A coupling) (rxn08457), EC 6.2.1.3
   ATP + CoA + H+ + octanoate -> PPi + AMP + Octanoyl-CoA  (cytosol)

405. Glycerophosphodiester phosphodiesterase (Glycerophosphoserine) (rxn08668), EC 3.1.4.46
   H2O + Glycerophosphoserine -> L-Serine + Glycerol-3-phosphate  (cytosol)

406. Lysyl-tRNA synthetase (rxn08857), EC 6.1.1.6
   ATP + L-Lysine + H+ + tRNA(Lys) -> PPi + AMP + L-Lysine-tRNA (Lys)  (cytosol)

407. murein L,D-carboxypeptidase (murein5px4p) (periplasm) (rxn08926), EC 3.4.17.13
   H2O + two disacharide linked murein units, pentapeptide crosslinked tetrapeptide (A2pm->D-ala) (middle of chain) <-> Ala-Ala + two disacharide linked murein units, tripeptide crosslinked tetrapeptide (A2pm->D-ala) (middle of chain)  (cytosol)

408. murein L,D-carboxypeptidase (murein5p5p) (periplasm) (rxn08928), EC 3.4.17.13
   H2O + two linked disacharide pentapeptide murein units (uncrosslinked, middle of chain) <-> Ala-Ala + two linked disacharide pentapeptide and tripeptide murein units (uncrosslinked, middle of chain)  (cytosol)

409. murein L,D-carboxypeptidase (murein5px3p) (periplasm) (rxn08930), EC 3.4.17.13
   H2O + two disacharide linked murein units, pentapeptide corsslinked tripeptide (A2pm->A2pm) (middle of chain) <-> Ala-Ala + two disacharide linked murein units, tripeptide crosslinked tripeptide (A2pm->A2pm) (middle of chain)  (cytosol)

410. 5'-nucleotidase (dIMP) (rxn09010), EC 3.1.3.5
   H2O + dIMP -> Phosphate + H+ + Deoxyinosine  (cytosol)

411. Nucleoside triphosphate tripolyhydrolase (rxn09016), EC 3.1.5.1
   H2O + GTP -> H+ + Guanosine + Triphosphate  (cytosol)

412. phosphoadenylyl-sulfate reductase (glutaredoxin) (rxn09069), EC 1.8.4.8
   3-phosphoadenylylsulfate + glutaredoxin (reduced) -> Adenosine 3-5-bisphosphate + Sulfite + glutaredoxin (oxidized)  (cytosol)

413. Adenosine 3',5'-bisphosphate 3'(2')-phosphohydrolase (rxn00137), EC 3.1.3.7
   H2O + Adenosine 3-5-bisphosphate -> Phosphate + AMP + H+  (cytosol)

414. Phospholipase A1 (phosphatidylglycerol, n-C12:0) (periplasm) (rxn09137), EC 3.1.1.32
   H2O + Phosphatidylglycerol didodecanoyl -> H+ + ddca + 2-Acyl-sn-glycero-3-phosphoglycerol dodecanoyl  (cytosol)

415. Lysophospholipase L2 (2-acylglycerophosphoglycerol, n-C12:0) (rxn08845), EC 3.1.1.5
   H2O + 2-Acyl-sn-glycero-3-phosphoglycerol dodecanoyl -> H+ + ddca + Glycerophosphoglycerol  (cytosol)

416. Glycerophosphodiester phosphodiesterase (Glycerophosphoglycerol) (rxn08669), EC 3.1.4.46
   H2O + Glycerophosphoglycerol -> Glycerol-3-phosphate + Glycerol  (cytosol)

417. Phospholipase A1 (phosphatidylglycerol, n-C14:0) (periplasm) (rxn09138), EC 3.1.1.32
   H2O + Phosphatidylglycerol ditetradecanoyl -> H+ + Myristic acid + 2-Acyl-sn-glycero-3-phosphoglycerol tetradecanoyl  (cytosol)

418. Lysophospholipase L2 (2-acylglycerophosphoglycerol, n-C14:0) (rxn08846), EC 3.1.1.5
   H2O + 2-Acyl-sn-glycero-3-phosphoglycerol tetradecanoyl -> H+ + Glycerophosphoglycerol + Myristic acid  (cytosol)

419. Phospholipase A1 (phosphatidylglycerol, n-C14:1) (periplasm) (rxn09139), EC 3.1.1.32
   H2O + Phosphatidylglycerol ditetradec-7-enoyl -> H+ + tetradecenoate + 2-Acyl-sn-glycero-3-phosphoglycerol tetradec-7-enoyl  (cytosol)

420. Lysophospholipase L2 (2-acylglycerophosphoglycerol, n-C14:1) (rxn08847), EC 3.1.1.5
   H2O + 2-Acyl-sn-glycero-3-phosphoglycerol tetradec-7-enoyl -> H+ + Glycerophosphoglycerol + tetradecenoate  (cytosol)

421. Phospholipase A1 (phosphatidylglycerol, n-C16:0) (periplasm) (rxn09140), EC 3.1.1.32
   H2O + Phosphatidylglycerol dihexadecanoyl -> H+ + Palmitate + 2-Acyl-sn-glycero-3-phosphoglycerol hexadecanoyl  (cytosol)

422. Lysophospholipase L2 (2-acylglycerophosphoglycerol, n-C16:0) (rxn08848), EC 3.1.1.5
   H2O + 2-Acyl-sn-glycero-3-phosphoglycerol hexadecanoyl -> H+ + Palmitate + Glycerophosphoglycerol  (cytosol)

423. Phospholipase A1 (phosphatidylglycerol, n-C16:1) (periplasm) (rxn09141), EC 3.1.1.32
   H2O + Phosphatidylglycerol dihexadec-9-enoyl -> H+ + hexadecenoate + 2-Acyl-sn-glycero-3-phosphoglycerol hexadec-9-enoyl  (cytosol)

424. Lysophospholipase L2 (2-acylglycerophosphoglycerol, n-C16:1) (rxn08849), EC 3.1.1.5
   H2O + 2-Acyl-sn-glycero-3-phosphoglycerol hexadec-9-enoyl -> H+ + Glycerophosphoglycerol + hexadecenoate  (cytosol)

425. Phospholipase A1 (phosphatidylglycerol, n-C18:0) (periplasm) (rxn09142), EC 3.1.1.32
   H2O + Phosphatidylglycerol dioctadecanoyl -> H+ + ocdca + 2-Acyl-sn-glycero-3-phosphoglycerol octadecanoyl  (cytosol)

426. Lysophospholipase L2 (2-acylglycerophosphoglycerol, n-C18:0) (rxn08850), EC 3.1.1.5
   H2O + 2-Acyl-sn-glycero-3-phosphoglycerol octadecanoyl -> H+ + ocdca + Glycerophosphoglycerol  (cytosol)

427. Phospholipase A1 (phosphatidylglycerol, n-C18:1) (periplasm) (rxn09143), EC 3.1.1.32
   H2O + Phosphatidylglycerol dioctadec-11-enoyl -> H+ + octadecenoate + 2-Acyl-sn-glycero-3-phosphoglycerol octadec-11-enoyl  (cytosol)

428. Lysophospholipase L2 (2-acylglycerophosphoglycerol, n-C18:1) (rxn08851), EC 3.1.1.5
   H2O + 2-Acyl-sn-glycero-3-phosphoglycerol octadec-11-enoyl -> H+ + Glycerophosphoglycerol + octadecenoate  (cytosol)

429. Phospholipase A2 (phosphatidylglycerol, n-C12:0) (periplasm) (rxn09158), EC 3.1.1.4
   H2O + Phosphatidylglycerol didodecanoyl -> H+ + ddca + 1-Acyl-sn-glycero-3-phosphoglycerol dodecanoyl  (cytosol)

430. Lysophospholipase L1 (2-acylglycerophosphoglycerol, n-C12:0) (periplasm) (rxn08810), EC 3.1.1.5
   H2O + 1-Acyl-sn-glycero-3-phosphoglycerol dodecanoyl -> H+ + ddca + Glycerophosphoglycerol  (cytosol)

431. Phospholipase A2 (phosphatidylglycerol, n-C14:0) (periplasm) (rxn09159), EC 3.1.1.4
   H2O + Phosphatidylglycerol ditetradecanoyl -> H+ + Myristic acid + 1-Acyl-sn-glycero-3-phosphoglycerol tetradecanoyl  (cytosol)

432. Lysophospholipase L1 (2-acylglycerophosphoglycerol, n-C14:0) (periplasm) (rxn08811), EC 3.1.1.5
   H2O + 1-Acyl-sn-glycero-3-phosphoglycerol tetradecanoyl -> H+ + Glycerophosphoglycerol + Myristic acid  (cytosol)

433. Phospholipase A2 (phosphatidylglycerol, n-C14:1) (periplasm) (rxn09160), EC 3.1.1.4
   H2O + Phosphatidylglycerol ditetradec-7-enoyl -> H+ + tetradecenoate + 1-Acyl-sn-glycero-3-phosphoglycerol tetradec-7-enoyl  (cytosol)

434. Lysophospholipase L1 (2-acylglycerophosphoglycerol, n-C14:1) (periplasm) (rxn08812), EC 3.1.1.5
   H2O + 1-Acyl-sn-glycero-3-phosphoglycerol tetradec-7-enoyl -> H+ + Glycerophosphoglycerol + tetradecenoate  (cytosol)

435. Phospholipase A2 (phosphatidylglycerol, n-C16:0) (periplasm) (rxn09161), EC 3.1.1.4
   H2O + Phosphatidylglycerol dihexadecanoyl -> H+ + Palmitate + 1-Acyl-sn-glycero-3-phosphoglycerol hexadecanoyl  (cytosol)

436. Lysophospholipase L1 (2-acylglycerophosphoglycerol, n-C16:0) (periplasm) (rxn08813), EC 3.1.1.5
   H2O + 1-Acyl-sn-glycero-3-phosphoglycerol hexadecanoyl -> H+ + Palmitate + Glycerophosphoglycerol  (cytosol)

437. Phospholipase A2 (phosphatidylglycerol, n-C16:1) (periplasm) (rxn09162), EC 3.1.1.4
   H2O + Phosphatidylglycerol dihexadec-9-enoyl -> H+ + hexadecenoate + 1-Acyl-sn-glycero-3-phosphoglycerol hexadec-9-enoyl  (cytosol)

438. Lysophospholipase L1 (2-acylglycerophosphoglycerol, n-C16:1) (periplasm) (rxn08814), EC 3.1.1.5
   H2O + 1-Acyl-sn-glycero-3-phosphoglycerol hexadec-9-enoyl -> H+ + Glycerophosphoglycerol + hexadecenoate  (cytosol)

439. Phospholipase A2 (phosphatidylglycerol, n-C18:0) (periplasm) (rxn09163), EC 3.1.1.4
   H2O + Phosphatidylglycerol dioctadecanoyl -> H+ + ocdca + 1-Acyl-sn-glycero-3-phosphoglycerol octadecanoyl  (cytosol)

440. Lysophospholipase L1 (2-acylglycerophosphoglycerol, n-C18:0) (periplasm) (rxn08815), EC 3.1.1.5
   H2O + 1-Acyl-sn-glycero-3-phosphoglycerol octadecanoyl -> H+ + ocdca + Glycerophosphoglycerol  (cytosol)

441. Phospholipase A2 (phosphatidylglycerol, n-C18:1) (periplasm) (rxn09164), EC 3.1.1.4
   H2O + Phosphatidylglycerol dioctadec-11-enoyl -> H+ + octadecenoate + 1-Acyl-sn-glycero-3-phosphoglycerol octadec-11-enoyl  (cytosol)

442. Lysophospholipase L1 (2-acylglycerophosphoglycerol, n-C18:1) (periplasm) (rxn08816), EC 3.1.1.5
   H2O + 1-Acyl-sn-glycero-3-phosphoglycerol octadec-11-enoyl -> H+ + Glycerophosphoglycerol + octadecenoate  (cytosol)

443. polyphosphate kinase (rxn09176), EC 2.7.4.1
   ATP + Phosphate + H+ <-> ADP + PPi  (cytosol)

444. UDP-N-acetyl-D-glucosamine pyrophosphohydrolase (periplasm) (rxn09341), EC 3.6.1.45
   H2O + UDP-N-acetylglucosamine -> UMP + N-Acetyl-D-glucosamine1-phosphate  (cytosol)

445. N-acetyl-D-glucosamine 1-phosphatase (periplasm) (rxn08038), EC 3.1.3.10
   H2O + N-Acetyl-D-glucosamine1-phosphate -> Phosphate + H+ + N-Acetyl-D-glucosamine  (cytosol)

446. ATP:N-acetyl-D-glucosamine 1-phosphotransferase (rxn13990), EC 2.7.1.162
   ATP + N-Acetyl-D-glucosamine <-> ADP + N-Acetyl-D-glucosamine1-phosphate  (cytosol)

447. UDPgalactose pyrophosphohydrolase (rxn09348), EC 3.6.1.45
   H2O + UDP-galactose -> UMP + D-Galactose 1-phosphate  (cytosol)

448. D-galactose 1-phosphatase (rxn08571), EC 3.1.3.10
   H2O + D-Galactose 1-phosphate -> Phosphate + H+ + Galactose  (cytosol)

449. UDP-D-glucuronate pyrophosphohydrolase (periplasm) (rxn09355), EC 3.6.1.45
   H2O + UDPglucuronate -> UMP + D-Glucuronate 1-phosphate  (cytosol)

450. L-sorbitol dehydrogenase (L-sorbose-producing) (rxn09395), EC 1.1.1.14
   NADH + H+ + L-Sorbose -> NAD + D-Gulitol  (cytosol)

451. 1,4-alpha-glucan branching enzyme (rxn09399), EC 2.4.1.18
   Amylose <-> Glycogen  (cytosol)

452. cpd00155 phosphorylase (rxn05740), EC 2.4.1.1
   Phosphate + H+ + Glycogen <-> Glucose-1-phosphate + glycogen(n-1)  (cytosol)

453. glycogen phosphorylase (rxn10363), EC 2.4.1.1
   Phosphate + H+ + branching glycogen <-> Glucose-1-phosphate + glycogen(n-1)branch  (cytosol)

454. glycogen synthase (ADPGlc) (rxn08615), EC 2.4.1.21
   ADPglucose + glycogen(n-1) <-> ADP + Glycogen  (cytosol)

455. 1,4-alpha-glucan branching enzyme (glycogen -> bglycogen) (rxn08605), EC 2.4.1.18
   Glycogen <-> branching glycogen  (cytosol)

456. glycogen synthase (UDPGlc) (rxn09398), EC 2.4.1.11
   UDP-glucose + glycogen(n-1) <-> UDP + Glycogen  (cytosol)

457. methyisocitrate lyase, mitochondrial (rxn09402), EC 4.1.3.30
   2-Methylcitrate -> Pyruvate + Succinate  (cytosol)

458. fatty-acid--CoA ligase (n-C26:0), peroxisomal (rxn09445), EC 6.2.1.3
   ATP + CoA + H+ + hexacosanoate -> PPi + AMP + Hexacosanoyl-CoA  (cytosol)

459. fatty-acid--CoA ligase (n-C24:0), peroxisomal (rxn09446), EC 6.2.1.3
   ATP + CoA + H+ + tetracosanoate -> PPi + AMP + Lignoceroyl-CoA  (cytosol)

460. fatty-acid--CoA ligase (octadecynoate) (rxn09447), EC 6.2.1.3
   ATP + CoA + H+ + octadecynoate -> PPi + AMP + Octadecynoyl-CoA  (cytosol)

461. 3-hydroxyacyl-CoA dehydratase (3-hydroxyhexacosyl-CoA), peroxisomal (rxn09473), EC 4.2.1.17
   H2O + trans-Hexacos-2-enoyl-CoA <-> (S)-3-Hydroxyhexacosyl-CoA  (cytosol)

462. NADH dehydrogenase, mitochondrial (rxn09523), EC 1.6.99.3
   NADH + H+ + Ubiquinone-6 -> NAD + Ubiquinol-6  (cytosol)

463. biotin synthase (rxn09531), EC 2.8.1.6
   S + Dethiobiotin -> 2 H+ + BIOT  (cytosol)

464. ATP adenylyltransferase (rxn09564), EC 2.7.7.53
   GDP + GTP <-> Phosphate + H+ + GppppG  (cytosol)

465. ATP adenylyltransferase (rxn09565), EC 2.7.7.53
   Phosphate + H+ + P1-(5'-adenosyl),P4-(5'-guanosyl) tetraphosphate -> ADP + GTP  (cytosol)

466. mevalonate kinase (gtp) (rxn09615), EC 2.7.1.36
   GTP + Mevalonic acid -> GDP + 5-phosphomevalonate  (cytosol)

467. cytosine 5-methyltransferase (rxn09888), EC 2.1.1.37
   S-Adenosyl-L-methionine + Cytosine -> S-Adenosyl-homocysteine + H+ + 5-Methylcytosine  (cytosol)

468. dihydroxy-acid dehydratase (2,3-dihydroxy-3-methylpentanoate) (rxn09889), EC 4.2.1.9
   2,3-Dihydroxy-3-methylvalerate -> H2O + (R)-2-Oxo-3-methylpentanoate  (cytosol)

469. alpha-amylase (rxn09952), EC 3.2.1.1
   Starch <-> Dextrin  (cytosol)

470. alpha-N-arabinofuranosidase (rxn09988), EC 3.2.1.55
   2 H2O + Arabinan <-> 3 L-Arabinose  (cytosol)

471. Salicin 6-phosphate glucohydrolase (rxn09992), EC 3.2.1.86
   H2O + Salicin-6P -> D-glucose-6-phosphate + Saligenin  (cytosol)

472. fatty-acid--CoA ligase (Iso-C16:1) (rxn10019), EC 6.2.1.3
   ATP + CoA + Fatty acid (Iso-C16:1) -> PPi + AMP + Iso-C16:1 CoA  (cytosol)

473. fatty-acid--CoA ligase (anteiso-C17:1) (rxn10020), EC 6.2.1.3
   ATP + CoA + Fatty acid (Anteiso-C17:1) -> PPi + AMP + Anteiso-C17:1 CoA  (cytosol)

474. fatty-acid--CoA ligase (Iso-C17:1) (rxn10021), EC 6.2.1.3
   ATP + CoA + Fatty acid (Iso-C17:1) -> PPi + AMP + Iso-C17:1 CoA  (cytosol)

475. NAD kinase (GTP) (rxn10056), EC 2.7.1.23
   NAD + GTP -> NADP + GDP  (cytosol)

476. NAD kinase (dGTP) (rxn10058), EC 2.7.1.23
   NAD + dGTP -> NADP + dGDP  (cytosol)

477. NAD kinase (dTTP) (rxn10060), EC 2.7.1.23
   NAD + TTP -> NADP + dTDP  (cytosol)

478. cob(I)alamin adenosyltransferase (rxn10091), EC 2.5.1.17
   H2O + ATP + Cbl <-> Phosphate + PPi + Calomide  (cytosol)

479. CDP-glycerol:poly(glycerophosphate) glycerophosphotransferase (rxn10192), EC 2.7.8.12
   45 CDPglycerol + N-Acetyl-beta-D-mannosaminyl-1,4-N-acetyl-D- glucosaminyldiphosphoundecaprenol -> 45 CMP + Prenol-45n teichoic acid  (cytosol)

480. Poly(glycerol-phosphate) alpha-glucosyltransferase (rxn10193), EC 2.4.1.52
   45 UDP-glucose + Prenol-45n teichoic acid -> 45 UDP + Prenol-45n teichoic acid-glucose substituted  (cytosol)

481. isoheptadecanoyl-phosphatidylserine decarboxylase (rxn10232), EC 4.1.1.65
   CO2 + Diisoheptadecanoylphosphatidylethanolamine -> 2 H+ + Diisoheptadecanoylphosphatidylserine  (cytosol)

482. anteisoheptadecanoyl-phosphatidylserine decarboxylase (rxn10233), EC 4.1.1.65
   CO2 + Dianteisoheptadecanoylphosphatidylethanolamine -> 2 H+ + Dianteisoheptadecanoylphosphatidylserine  (cytosol)

483. isotetradecanoyl-phosphatidylserine decarboxylase (rxn10234), EC 4.1.1.65
   CO2 + Diisotetradecanoylphosphatidylethanolamine -> 2 H+ + Diisotetradecanoylphosphatidylserine  (cytosol)

484. isopentadecanoyl-phosphatidylserine decarboxylase (rxn10235), EC 4.1.1.65
   CO2 + Diisopentadecanoylphosphatidylethanolamine -> 2 H+ + Diisopentadecanoylphosphatidylserine  (cytosol)

485. anteisopentadecanoyl-phosphatidylserine decarboxylase (rxn10236), EC 4.1.1.65
   CO2 + Dianteisopentadecanoylphosphatidylethanolamine -> 2 H+ + Dianteisopentadecanoylphosphatidylserine  (cytosol)

486. isohexadecanoyl-phosphatidylserine decarboxylase (rxn10237), EC 4.1.1.65
   CO2 + Diisohexadecanoylphosphatidylethanolamine -> 2 H+ + Diisohexadecanoylphosphatidylserine  (cytosol)

487. isoheptadecanoyl-Diacylglycerol kinase (rxn10253), EC 2.7.1.107
   ATP + 1,2-Diisoheptadecanoyl-sn-glycerol -> ADP + 1,2-diisoheptadecanoyl-sn-glycerol 3-phosphate  (cytosol)

488. anteisoheptadecanoyl-Diacylglycerol kinase (rxn10254), EC 2.7.1.107
   ATP + 1,2-Dianteisoheptadecanoyl-sn-glycerol -> ADP + 1,2-dianteisoheptadecanoyl-sn-glycerol 3-phosphate  (cytosol)

489. isotetradecanoyl-Diacylglycerol kinase (rxn10255), EC 2.7.1.107
   ATP + 1,2-Diisotetradecanoyl-sn-glycerol -> ADP + 1,2-diisotetradecanoyl-sn-glycerol 3-phosphate  (cytosol)

490. isopentadecanoyl-Diacylglycerol kinase (rxn10256), EC 2.7.1.107
   ATP + 1,2-Diisopentadecanoyl-sn-glycerol -> ADP + 1,2-diisopentadecanoyl-sn-glycerol 3-phosphate  (cytosol)

491. anteisopentadecanoyl-Diacylglycerol kinase (rxn10257), EC 2.7.1.107
   ATP + 1,2-Dianteisopentadecanoyl-sn-glycerol -> ADP + 1,2-dianteisopentadecanoyl-sn-glycerol 3-phosphate  (cytosol)

492. isohexadecanoyl-Diacylglycerol kinase (rxn10258), EC 2.7.1.107
   ATP + 1,2-Diisohexadecanoyl-sn-glycerol -> ADP + 1,2-diisohexadecanoyl-sn-glycerol 3-phosphate  (cytosol)

493. palmitoyl-lipoteichoic acid synthesis (n=24), linked, unsubstituted (rxn10289), EC 2.7.8.12
   24 CDPglycerol + Diglucosyl-1,2 dipalmitoylglycerol -> 24 CMP + Palmitoyllipoteichoic acid (n=24), linked, unsubstituted  (cytosol)

494. palmitoyl-lipoteichoic acid synthesis (n=24), linked, glucose substituted (rxn10298), EC 2.4.1.52
   24 UDP-glucose + Palmitoyllipoteichoic acid (n=24), linked, unsubstituted -> 24 UDP + Palmitoyllipoteichoic acid (n=24), linked, glucose substituted  (cytosol)

495. myristoyl-lipoteichoic acid synthesis (n=24), linked, unsubstituted (rxn10290), EC 2.7.8.12
   24 CDPglycerol + Diglucosyl-1,2 dimyristoylglycerol -> 24 CMP + Myristoyllipoteichoic acid (n=24), linked, unsubstituted  (cytosol)

496. myristoyl-lipoteichoic acid synthesis (n=24), linked, glucose substituted (rxn10299), EC 2.4.1.52
   24 UDP-glucose + Myristoyllipoteichoic acid (n=24), linked, unsubstituted -> 24 UDP + Myristoyllipoteichoic acid (n=24), linked, glucose substituted  (cytosol)

497. stearoyl-lipoteichoic acid synthesis (n=24), linked, unsubstituted (rxn10291), EC 2.7.8.12
   24 CDPglycerol + Diglucosyl-1,2 distearoylglycerol -> 24 CMP + Stearoyllipoteichoic acid (n=24), linked, unsubstituted  (cytosol)

498. stearoyl-lipoteichoic acid synthesis (n=24), linked, glucose substituted (rxn10300), EC 2.4.1.52
   24 UDP-glucose + Stearoyllipoteichoic acid (n=24), linked, unsubstituted -> 24 UDP + Stearoyllipoteichoic acid (n=24), linked, glucose substituted  (cytosol)

499. isoheptadecanoyl-lipoteichoic acid synthesis (n=24), linked, unsubstituted (rxn10292), EC 2.7.8.12
   24 CDPglycerol + Diglucosyl-1,2 diisoheptadecanoylglycerol -> 24 CMP + Isoheptadecanoyllipoteichoic acid (n=24), linked, unsubstituted  (cytosol)

500. isoheptadecanoyl-lipoteichoic acid synthesis (n=24), linked, glucose substituted (rxn10301), EC 2.4.1.52
   24 UDP-glucose + Isoheptadecanoyllipoteichoic acid (n=24), linked, unsubstituted -> 24 UDP + Isoheptadecanoyllipoteichoic acid (n=24), linked, glucose substituted  (cytosol)

501. anteisoheptadecanoyl-lipoteichoic acid synthesis (n=24), linked, unsubstituted (rxn10293), EC 2.7.8.12
   24 CDPglycerol + Diglucosyl-1,2 dianteisoheptadecanoylglycerol -> 24 CMP + Anteisoheptadecanoyllipoteichoic acid (n=24), linked, unsubstituted  (cytosol)

502. anteisoheptadecanoyl-lipoteichoic acid synthesis (n=24), linked, glucose substituted (rxn10302), EC 2.4.1.52
   24 UDP-glucose + Anteisoheptadecanoyllipoteichoic acid (n=24), linked, unsubstituted -> 24 UDP + Anteisoheptadecanoyllipoteichoic acid (n=24), linked, glucose substituted  (cytosol)

503. isotetradecanoyl-lipoteichoic acid synthesis (n=24), linked, unsubstituted (rxn10294), EC 2.7.8.12
   24 CDPglycerol + Diglucosyl-1,2 diisotetradecanoylglycerol -> 24 CMP + Isotetradecanoyllipoteichoic acid (n=24), linked, unsubstituted  (cytosol)

504. isotetradecanoyl-lipoteichoic acid synthesis (n=24), linked, glucose substituted (rxn10303), EC 2.4.1.52
   24 UDP-glucose + Isotetradecanoyllipoteichoic acid (n=24), linked, unsubstituted -> 24 UDP + Isotetradecanoyllipoteichoic acid (n=24), linked, glucose substituted  (cytosol)

505. isopentadecanoyl-lipoteichoic acid synthesis (n=24), linked, unsubstituted (rxn10295), EC 2.7.8.12
   24 CDPglycerol + Diglucosyl-1,2 diisopentadecanoylglycerol -> 24 CMP + Isopentadecanoyllipoteichoic acid (n=24), linked, unsubstituted  (cytosol)

506. isopentadecanoyl-lipoteichoic acid synthesis (n=24), linked, glucose substituted (rxn10304), EC 2.4.1.52
   24 UDP-glucose + Isopentadecanoyllipoteichoic acid (n=24), linked, unsubstituted -> 24 UDP + Isopentadecanoyllipoteichoic acid (n=24), linked, glucose substituted  (cytosol)

507. anteisopentadecanoyl-lipoteichoic acid synthesis (n=24), linked, unsubstituted (rxn10296), EC 2.7.8.12
   24 CDPglycerol + Diglucosyl-1,2 dianteisopentadecanoylglycerol -> 24 CMP + Anteisopentadecanoyllipoteichoic acid (n=24), linked, unsubstituted  (cytosol)

508. anteisopentadecanoyl-lipoteichoic acid synthesis (n=24), linked, glucose substituted (rxn10305), EC 2.4.1.52
   24 UDP-glucose + Anteisopentadecanoyllipoteichoic acid (n=24), linked, unsubstituted -> 24 UDP + Anteisopentadecanoyllipoteichoic acid (n=24), linked, glucose substituted  (cytosol)

509. isohexadecanoyl-lipoteichoic acid synthesis (n=24), linked, unsubstituted (rxn10297), EC 2.7.8.12
   24 CDPglycerol + Diglucosyl-1,2 diisohexadecanoylglycerol -> 24 CMP + Isohexadecanoyllipoteichoic acid (n=24), linked, unsubstituted  (cytosol)

510. isohexadecanoyl-lipoteichoic acid synthesis (n=24), linked, glucose substituted (rxn10306), EC 2.4.1.52
   24 UDP-glucose + Isohexadecanoyllipoteichoic acid (n=24), linked, unsubstituted -> 24 UDP + Isohexadecanoyllipoteichoic acid (n=24), linked, glucose substituted  (cytosol)

511. fatty-acid--CoA ligase (Iso-C14:0) (rxn10404), EC 6.2.1.3
   ATP + CoA + H+ + fa1 -> PPi + AMP + Iso-C14:0 CoA  (cytosol)

512. fatty-acid--CoA ligase (anteiso-C15:0) (rxn10405), EC 6.2.1.3
   ATP + CoA + H+ + fa4 -> PPi + AMP + Anteiso-C15:0 CoA  (cytosol)

513. fatty-acid--CoA ligase (Iso-C15:0) (rxn10406), EC 6.2.1.3
   ATP + CoA + H+ + fa3 -> PPi + AMP + Iso-C15:0 CoA  (cytosol)

514. fatty-acid--CoA ligase (Iso-C16:0) (rxn10407), EC 6.2.1.3
   ATP + CoA + H+ + fa6 -> PPi + AMP + Iso-C16:0 CoA  (cytosol)

515. fatty-acid--CoA ligase (anteiso-C17:0) (rxn10408), EC 6.2.1.3
   ATP + CoA + H+ + fa12 -> PPi + AMP + Anteiso-C17:0 CoA  (cytosol)

516. fatty-acid--CoA ligase (Iso-C17:0) (rxn10409), EC 6.2.1.3
   ATP + CoA + H+ + fa11 -> PPi + AMP + Iso-C17:0 CoA  (cytosol)

517. Ferrochelatase (rxn10790)
   Protoporphyrin + Iron(II) mycobactin T <-> Heme + 2 H+ + mycobactin T  (cytosol)

518. ferrochelatase (rxn12218)
   Fe2+ + Protoporphyrin <-> Heme + 2 H+  (cytosol)

519. Mycobactin Fe transfer (rxn10798)
   Iron(II) mycobactin T <-> Fe2+ + mycobactin T  (cytosol)

520. S-Adenosyl-L-methionine:tRNA (guanine-N1-)-methyltransferase (rxn11548), EC 2.1.1.31
   S-Adenosyl-L-methionine + tRNA guanine -> S-Adenosyl-homocysteine + H+ + tRNA containing N1-methylguanine  (cytosol)

521. S-Adenosyl-L-methionine:tRNA (guanine-N7-)-methyltransferase (rxn11550), EC 2.1.1.33
   S-Adenosyl-L-methionine + tRNA guanine -> S-Adenosyl-homocysteine + tRNA containing N7-methylguanine  (cytosol)

522. S-Adenosyl-L-methionine:tRNA (guanosine-2'-O-)-methyltransferase (rxn11564), EC 2.1.1.34
   S-Adenosyl-L-methionine + tRNA guanine -> S-Adenosyl-homocysteine + H+ + tRNA containing 2'-O-methylguanosine  (cytosol)

523. rxn11599, EC 3.5.2.6
   H2O + Penicillin G -> H+ + Benzylpenicilloic acid  (cytosol)

524. 4-(phosphonooxy)threonine:NAD oxidoreductase (rxn11663), EC 1.1.1.262
   NAD + 4-(Phosphonooxy)-threonine <-> NADH + CO2 + 3-Amino-2-oxopropyl phosphate  (cytosol)

525. Plasmenylcholine 2-acylhydrolase (rxn11977), EC 3.1.1.4
   H2O + Plasmenylcholine -> Carboxylic acid + H+ + 1-Alkenylglycerophosphocholine  (cytosol)

526. (3R)-3-Hydroxyacyl-CoA:NADP+ oxidoreductase (rxn12767), EC 1.1.1.36
   NADPH + H+ + 3-Oxodecanoyl-CoA <-> NADP + (R)-Hydroxydecanoyl-CoA  (cytosol)

527. (R)-Hydroxyacyl-CoA:NADP oxidoreductase (rxn12768), EC 1.1.1.36
   NADPH + H+ + 3-Oxododecanoyl-CoA <-> NADP + (R)-3-Hydroxydodecanoyl-CoA  (cytosol)

528. (3R)-3-Hydroxyacyl-CoA:NADP+ oxidoreductase (rxn12769), EC 1.1.1.36
   NADPH + H+ + 3-Oxotetradecanoyl-CoA <-> NADP + (R)-3-hydroxytetradecanoyl-coa  (cytosol)

529. (3R)-3-Hydroxyacyl-CoA:NADP+ oxidoreductase (rxn12770), EC 1.1.1.36
   NADPH + H+ + 3-Oxohexanoyl-CoA <-> NADP + (R)-Hydroxyhexanoyl-CoA  (cytosol)

530. (3R)-3-Hydroxyacyl-CoA:NADP+ oxidoreductase (rxn12771), EC 1.1.1.36
   NADPH + H+ + 3-Oxooctanoyl-CoA <-> NADP + (R)-Hydroxyoctanoyl-CoA  (cytosol)

531. Gly-Cys aminopeptidase (rxn12844), EC 3.4.11.2
   H2O + Gly-Cys -> Glycine + L-Cysteine  (cytosol)

532. Gly-Leu aminopeptidase (rxn12845), EC 3.4.11.2
   H2O + Gly-Leu -> Glycine + L-Leucine  (cytosol)

533. Gly-Phe aminopeptidase (rxn12846), EC 3.4.11.2
   H2O + Gly-Phe -> Glycine + L-Phenylalanine  (cytosol)

534. Gly-Try aminopeptidase (rxn12847), EC 3.4.11.2
   H2O + Gly-Tyr -> Glycine + L-Tyrosine  (cytosol)

535. 3-Hydroxybutyryl-CoA-hydratase (rxn13420)
   H2O + Crotonyl-CoA <-> 3-Hydroxybutyryl-CoA  (cytosol)

536. 3-Hydroxybutyryl-CoA-reductase (rxn13421)
   NAD + 3-Hydroxybutyryl-CoA <-> NADH + H+ + Acetoacetyl-CoA  (cytosol)

537. ferredoxin-NADP reductase (rxn13705), EC 1.18.1.2
   NADP + H+ + ferrodoxin (reduced form 4:2) <-> NADPH + ferrodoxin (oxidized form 4:2)  (cytosol)

538. NADH dehydrogenase (methylmenaquinone7 & no proton) (rxn13728), EC 1.6.99.3
   NADH + H+ + methylmenaquinone 7 -> NAD + methymenaquinol 7  (cytosol)

539. Spermidine dehydrogenase (rxn13906)
   4-Aminobutanal + 1,3-Propanediamine + FADH2 -> H2O + FAD + Spermidine  (cytosol)

540. Peptidoglycan subunit synthesis (rxn13936)
   2 Undecaprenyl-diphospho-N-acetylmuramoyl--N-acetylglucosamine-L-ala-D-glu-meso-2-6-diaminopimeloyl-D-ala-D-ala -> 2 H+ + 2 Bactoprenyl diphosphate + two linked disacharide pentapeptide murein units (uncrosslinked, middle of chain)  (cytosol)

541. ATP:N-acetyl-D-hexosamine 1-phosphotransferase (rxn14093), EC 2.7.1.162
   ATP + N-Acetyl-D-hexosamine <-> ADP + N-Acetyl-alpha-D-hexosamine 1-phosphate  (cytosol)

542. [enzyme]-S-sulfanylcysteine:tRNA-uridine sulfurtransferase(ATP-hydrolysing) (rxn14132), EC 2.8.1.4
   ATP + tRNA uridine + C15812 <-> PPi + AMP + C15811 + tRNA containing s2U  (cytosol)

543. ATP:[protein]-L-tyrosine O-phosphotransferase (receptor-type) (rxn06181), EC 2.7.10.1, 2.7.10.2, 2.7.12.1, 2.7.12.2
   ATP + Protein tyrosine -> ADP + Protein tyrosine phosphate  (cytosol)

544. Protein-tyrosine-phosphate phosphohydrolase (rxn06182), EC 3.1.3.48
   H2O + Protein tyrosine phosphate -> Phosphate + H+ + Protein tyrosine  (cytosol)

545. Alditol:NAD+ 1-oxidoreductase (rxn06252), EC 1.1.1.21
   NADH + H+ + Aldose -> NAD + Alditol  (cytosol)

546. Alditol:NADP+ 1-oxidoreductase (rxn06253), EC 1.1.1.21
   NADP + Alditol <-> NADPH + H+ + Aldose  (cytosol)